AGORA2 Lactobacillus plantarum JDM1, a genome-scale metabolic model of Lactobacillus plantarum JDM1: subsystems with one or two reactions
Reactions are grouped by the subsystem they have in other AGORA2 strains.

1. 4-oxalocrotonate tautomerase, EC 5.3.2.6
   2-Hydroxymuconate <-> 4-Oxalocrotonate  (cytoplasm)
   Genes: 644042.15.peg.1477
2. 4-carboxymuconolactone decarboxylase, EC 4.1.1.44
   2-Carboxy-2,5-dihydro-5-oxofuran-2-acetate + proton -> 5-Oxo-4,5-dihydrofuran-2-acetate + Carbon dioxide  (cytoplasm)
   Genes: 644042.15.peg.2366 or 644042.15.peg.2367
Subsystem: Benzoate degradation

1. Acetyl Coenzyme A Acp Transacylase, EC 2.3.1.38
   acyl carrier protein + Acetyl-CoA <-> Acetyl-ACP + Coenzyme A  (cytoplasm)
   Genes: (644042.15.peg.1439 or 644042.15.peg.536) and 644042.15.peg.1443
2. Malonyl Coenzyme A-Acp Transacylase, EC 2.3.1.85
   acyl carrier protein + Malonyl-CoA <-> Coenzyme A + Malonyl-[acyl-carrier protein]  (cytoplasm)
   Genes: 644042.15.peg.1441
Subsystem: Fatty acid oxidation

1. 2 aminoethylphosphonate pyruvate transaminase, EC 2.6.1.37
   (2-Aminoethyl)phosphonate + Pyruvate -> L-alanine + Phosphonoacetaldehyde  (cytoplasm)
   Genes: 644042.15.peg.594
Subsystem: Phosphonate and phosphinate metabolism

1. biotin-[acetyl-CoA-carboxylase] ligase, irreversible, EC 6.2.1.11, 6.3.4.9, 6.3.4.10, 6.3.4.11, 6.3.4.15
   Biotinyl-5-AMP + Diphosphate -> ATP + Biotin + proton  (cytoplasm)
   Genes: 644042.15.peg.726 or 644042.15.peg.299
2. biotin-carboxyl-carrier-protein:carbon-dioxide ligase (ADP-forming)
   Holocarboxylase (biotin covalent bound to Lys residue of apoC) + ATP + Bicarbonate -> ADP + Carboxybiotin-carboxyl-carrier protein + proton + hydrogenphosphate  (cytoplasm)
   Genes: (644042.15.peg.537 or 644042.15.peg.1444 or 644042.15.peg.325) and (644042.15.peg.1446 or 644042.15.peg.538) and (644042.15.peg.726 or 644042.15.peg.299) and (644042.15.peg.726 or 644042.15.peg.299)
Subsystem: Biotin metabolism

1. Acylamide aminohydrolase, EC 3.5.1.4
   Benzamide + Water -> benzoate + Ammonium  (cytoplasm)
   Genes: 644042.15.peg.366
Subsystem: Aminobenzoate degradation

1. dCMP deaminase irreversible
   dCMP + Water + proton -> dUMP + Ammonium  (cytoplasm)
   Genes: 644042.15.peg.1831
2. DUTP Diphosphatase, EC 3.6.1.-, 3.6.1.23, 3.6.1.9
   dUTP + Water -> dUMP + proton + Diphosphate  (cytoplasm)
   Genes: 644042.15.peg.549
Subsystem: Pyrimidine catabolism

1. Glucose-1-Phosphate Thymidylyltransferase, EC 2.7.7.24
   dTTP + D-Glucose 1-phosphate + proton -> dTDP-glucose(2-) + Diphosphate  (cytoplasm)
   Genes: 644042.15.peg.1054
2. DTDPglucose 4, 6-Dehydratase, EC 4.2.1.46
   dTDP-glucose(2-) -> dTDP-4-dehydro-6-deoxy-alpha-D-glucose(2-) + Water  (cytoplasm)
   Genes: 644042.15.peg.1809 or 644042.15.peg.1808 or 644042.15.peg.1056
Subsystem: Nucleotide sugar metabolism

1. B-galactosidase (Lactulose)
   Water + Lactulose -> D-Fructose + D-Galactose  (cytoplasm)
   Genes: 644042.3.2804_14.peg
Subsystem: Heparan sulfate degradation

1. glutamyl-tRNA reductase, EC 1.2.1.70
   L-Glutamyl-tRNA(Glu) + proton + Nicotinamide adenine dinucleotide phosphate - reduced -> L-Glutamate 1-semialdehyde + Nicotinamide adenine dinucleotide phosphate + tRNA (Glu)  (cytoplasm)
2. Glutamyl-tRNA synthetase, EC 6.1.1.17
   ATP + L-glutamate + tRNA (Glu) -> AMP + L-Glutamyl-tRNA(Glu) + Diphosphate  (cytoplasm)
   Genes: 644042.15.peg.554
Subsystem: tRNA Charging

1. GTP Cyclohydrolase I, EC 3.5.4.16
   GTP + Water -> 7,8-dihydroneopterin 3-triphosphate(4-) + Formate + proton  (cytoplasm)
   Genes: 644042.3.2676_1.peg
Subsystem: Tetrahydrobiopterin metabolism

1. Carboxylic Acid Dissociation, EC 4.2.1.1
   Carbon dioxide + Water <-> proton + Bicarbonate  (cytoplasm)
Subsystem: Miscellaneous

1. Cystathionine Gamma-Lyase, EC 4.4.1.1
   Water + selenomethionine <-> 2-Oxobutanoate + Methaneselenol + Ammonium  (cytoplasm)
   Genes: 644042.3.223.peg
Subsystem: Selenoamino acid metabolism

1. isochorismatase, EC 3.3.2.1
   Water + Isochorismate -> 2,3-Dihydro-2,3-dihydroxybenzoate + Pyruvate  (cytoplasm)
   Genes: 644042.15.peg.1428
Subsystem: Biosynthesis of siderophore group nonribosomal peptides

1. Oxaloacetate Decarboxylase, EC 1.1.1.38, 1.1.1.40, 4.1.1.-, 4.1.1.3
   proton + Oxaloacetate -> Carbon dioxide + Pyruvate  (cytoplasm)
   Genes: 644042.15.peg.928
2. ATP:(R)-Glycerate 3-Phosphotransferase Ec:2.7.1.31
   ATP + D-glycerate -> 3-Phospho-D-glycerate + ADP + proton  (cytoplasm)
   Genes: 644042.15.peg.2712
Subsystem: Unassigned

1. phosphonoacetaldehyde hydrolase, EC 3.11.1.1
   Water + Phosphonoacetaldehyde -> Acetaldehyde + hydrogenphosphate  (cytoplasm)
   Genes: 644042.15.peg.595
Subsystem: Aminophosphonate metabolism

1. Inorganic Diphosphatase, EC 3.6.1.1
   Water + Diphosphate -> proton + 2 hydrogenphosphate  (cytoplasm)
   Genes: 644042.15.peg.1588
Subsystem: Oxidative phosphorylation

1. RE1944, EC 2.3.1.65
   ATP + Lipoate <-> lipoyl-AMP(1-) + Diphosphate  (cytoplasm)
   Genes: 644042.15.peg.2264 or 644042.15.peg.407 or 644042.15.peg.2189
Subsystem: Lipoate metabolism

1. dTDP-4-dehydrorhamnose reductase, reversible, EC 1.1.1.133
   dTDP-4-dehydro-6-deoxy-L-mannose(2-) + proton + Nicotinamide adenine dinucleotide phosphate - reduced <-> dTDP-L-rhamnose + Nicotinamide adenine dinucleotide phosphate  (cytoplasm)
   Genes: 644042.15.peg.1057
Subsystem: Lipopolysaccharide biosynthesis

1. hydrogen peroxide reductase (thioredoxin), EC 1.11.1.7
   Hydrogen peroxide + Reduced thioredoxin -> 2 Water + Oxidized thioredoxin  (cytoplasm)
   Genes: 644042.15.peg.1952 or 644042.15.peg.2836 or 644042.15.peg.219
2. Hydrogen-Peroxide:Hydrogen-Peroxide Oxidoreductase Ec:1.11.1.6
   2 Hydrogen peroxide -> 2 Water + O2  (cytoplasm)
   Genes: 644042.15.peg.2958
Subsystem: ROS detoxification

1. Peptide-methionine thioredoxin-disulfide S-oxidoreductase
   Water + Peptide-L-methionine + Oxidized thioredoxin <-> Peptide-L-methionine (R)-S-oxide + Reduced thioredoxin  (cytoplasm)
   Genes: 644042.15.peg.1587
Subsystem: Others

1. Thioredoxin reductase (EC 1.8.1.9)
   proton + Nicotinamide adenine dinucleotide phosphate - reduced + Oxidized thioredoxin <-> Nicotinamide adenine dinucleotide phosphate + Reduced thioredoxin  (cytoplasm)
   Genes: 644042.15.peg.2141 or 644042.15.peg.640
Subsystem: Sulfur metabolism